One subsystem of AGORA2 Escherichia coli 3 2303, a genome-scale metabolic model of Escherichia coli 3 2303, version 2.01: 20 reactions and 22 genes.

- N2-Acetyl-L-aminoadipyl-delta-phosphate + NADPH -> N2-Acetyl-L-aminoadipate semialdehyde + NADP+ + phosphate in the cytosol. Lysine biosynthesis AAA pathway 2/AcetylCoA to Lysine, encoded by WP_000799956.1 or EC32303_RS18520. MetaNetX MNXR22677.
- H2O + Lysopine + NADP+ <-> H+ + L-lysine + NADPH + Pyruvate in the cytosol. N2-(D-1-carboxylethyl)-L-lysine:NADP+ oxidoreductase (L-lysine-forming), encoded by WP_001295331.1 or EC32303_RS20425.
- L-lysine <-> (3S)-3,6-Diaminohexanoate in the cytosol. Lysine 2,3-aminomutase (EC 5.4.3.2), encoded by EC32303_RS04610. MetaNetX MNXR3345.
- H+ + L-lysine -> 1,5-Diaminopentane + CO2 in the cytosol. lysine decarboxylase (EC 4.1.1.18), encoded by (WP_000978651.1 or WP_001300904.1) or EC32303_RS01420 or EC32303_RS01785. MetaNetX MNXR3346.
- 1,5-Diaminopentane + 2-Oxoglutarate -> L-glutamate + H2O + H+ + Piperideine in the cytosol. Cadaverine aminotranferase, no gene assigned.
- 5-Aminopentanoate + 2-Oxoglutarate <-> L-glutamate + 5-Oxopentanoate in the cytosol. 5-aminopentanoate:2-oxoglutarate aminotransferase (EC 2.6.1.48), no gene assigned. MetaNetX MNXR30727.
- 2-Oxoglutarate + N-Succinyl-LL-2,6-diaminoheptanedioate <-> L-glutamate + N-Succinyl-2-L-amino-6-oxoheptanedioate in the cytosol. succinyldiaminopimelate transaminase (EC 2.6.1.17), encoded by 869691.4.992_8.peg. MetaNetX MNXR32377.
- H2O + NAD+ + 5-Oxopentanoate <-> Glutarate + 2 H+ + NADH in the cytosol. glutarate-semialdehyde:NAD+ oxidoreductase (EC 1.2.1.20), no gene assigned. MetaNetX MNXR4009.
- ATP + CoA + Glutarate -> ADP + glutaryl-CoA(5-) + phosphate in the cytosol. glutaryl-CoA synthetase (EC 6.2.1.6), no gene assigned.
- 2 H2O + NAD+ + Piperideine -> 5-Aminopentanoate + H+ + NADH in the cytosol. Piperideine dehydrogenase (EC 1.5.1), no gene assigned.
- L-lysine <-> D-lysine in the cytosol. Lysine racemase, encoded by EC32303_RS11075 or EC32303_RS04200.
- L-Aspartate 4-semialdehyde + Pyruvate <-> 4-hydroxy-tetrahydrodipicolinate + H2O + H+ in the cytosol. 4-hydroxy-tetrahydrodipicolinate synthase, encoded by 869691.4.2399.peg.
- 4-hydroxy-tetrahydrodipicolinate + H+ + NADH <-> H2O + NAD+ + 2,3,4,5-Tetrahydrodipicolinate in the cytosol. 4-hydroxy-tetrahydrodipicolinate reductase, encoded by 869691.4.2865.peg.
- H2O + Succinyl-CoA + 2,3,4,5-Tetrahydrodipicolinate -> CoA + N-Succinyl-2-L-amino-6-oxoheptanedioate in the cytosol. tetrahydrodipicolinate succinylase (EC 2.3.1.117), encoded by 869691.4.4541.peg. MetaNetX MNXR5036.
- H2O + N6-Acetyl-LL-2,6-diaminoheptanedioate <-> LL-2,6-Diaminoheptanedioate + Acetate in the cytosol. N-acetyl-L,L-diaminopimelate deacetylase (EC 3.5.1.47), encoded by 869691.4.4055_17.peg. MetaNetX MNXR6536.
- LL-2,6-Diaminoheptanedioate <-> meso-2,6-Diaminoheptanedioate in the cytosol. diaminopimelate epimerase (EC 5.1.1.7), encoded by EC32303_RS04030 or WP_001160654.1. MetaNetX MNXR1432.
- meso-2,6-Diaminoheptanedioate + H+ -> CO2 + L-lysine in the cytosol. diaminopimelate decarboxylase (EC 4.1.1.20), encoded by 869691.4.1580_21.peg or 869691.4.4041_22.peg. MetaNetX MNXR1430.
- S-Adenosyl-L-methionine + Peptidyl-L-lysine -> Protein N6-Methyl-L-Lysine + S-Adenosyl-L-homocysteine in the cytosol. HMR 6975 (EC 2.1.1.43), encoded by EC32303_RS10530. Rhea 51739; KEGG R03875.
- Protein N6-Methyl-L-Lysine + S-Adenosyl-L-methionine -> Protein N6,N6-dimethyl-L-lysine + S-Adenosyl-L-homocysteine in the cytosol. S-Adenosyl-L-Methionine:Cytochrome-C-L-Lysine N6-Methyltransferase (EC 2.1.1.43), encoded by EC32303_RS10530. Rhea 54199; KEGG R04866.
- H2O + N-Succinyl-LL-2,6-diaminoheptanedioate -> LL-2,6-Diaminoheptanedioate + Succinate in the cytosol. succinyl-diaminopimelate desuccinylase (EC 3.5.1.18), encoded by 869691.4.2406.peg. MetaNetX MNXR4792.

Subsystem: Lysine metabolism